Organism: Saccharomyces cerevisiae S288C
Source: YMDB

Proteins
Probable 1-acyl-sn-glycerol-3-phosphate acyltransferase (SLC1, YDL052C, P33333); Glycerol-3-phosphate O-acyltransferase 1 (GPT1, YBL011W, P32784); Glycerol-3-phosphate O-acyltransferase 2 (GPT2, YKR067W, P36148); Lysophospholipid acyltransferase (ALE1, YOR175C, Q08548); CDP-diacylglycerol--glycerol-3-phosphate 3-phosphatidyltransferase (PGS1, YCL004W, P25578); Phosphatidate cytidylyltransferase (CDS1, YBR029C, P38221); Cardiolipin synthase (CRD1, YDL142C, Q07560); Lipase 5 (TGL5, YOR081C, Q12043); Lipase 4 (TGL4, YKR089C, P36165); Phosphatidylglycerophosphatase GEP4, mitochondrial (GEP4, YHR100C, P38812); Taz1p (N1NWI7); Cld1p (N1P9W4); Mitochondrial distribution and morphology protein 35 (MDM35, YKL053C-A, O60200); Mitochondrial distribution and morphology protein 10 (MDM10, YAL010C, P18409); Maintenance of mitochondrial morphology protein 1 (MMM1, YLL006W, P41800); Mitochondrial distribution and morphology protein 34 (MDM34, YGL219C, P53083); Phosphatidate cytidylyltransferase, mitochondrial (TAM41, YGR046W, P53230); Protein UPS1, mitochondrial (UPS1, YLR193C, Q05776); Lysophosphatidic acid:oleoyl-CoA acyltransferase 1 (LOA1, YPR139C, Q06508); Mitochondrial distribution and morphology protein 12 (MDM12, YOL009C, Q92328)

Metabolites
Coenzyme A; Glycerol 3-phosphate; Pyrophosphate; LPA(16:0/0:0); Cytidine triphosphate; Palmityl-CoA; Dihydroxyacetone phosphate; Cytidine monophosphate; NADPH; NADP; hexadec-2-enoyl-CoA; palmitoyl-CoA; hydron; water; phosphate; PA(16:0/16:1(9Z)); CL(15:1(11Z)/16:1(11Z)/18:1(11Z)/23:1(11Z)); 1-MLCL(0:0/16:0/16:0/16:0); 2-MLCL(16:0/16:0/16:0/0:0); CDP-DG(15:1(11Z)/16:1(11Z)); CDP-DG(18:1(11Z)/23:1(11Z)); PA(15:1(11Z)/16:1(11Z)); PGP(15:1(11Z)/16:1(11Z)); PG(15:1(11Z)/16:1(11Z)); Glycerone phosphate

Reactions of these enzymes among the pathway's metabolites
1. PA(15:1(11Z)/16:1(11Z)) + Hydrogen Ion + Cytidine triphosphate => Pyrophosphate + CDP-DG(15:1(11Z)/16:1(11Z)); enzyme: Phosphatidate cytidylyltransferase (CDS1), Phosphatidate cytidylyltransferase, mitochondrial (TAM41)
2. CDP-DG(15:1(11Z)/16:1(11Z)) + Glycerol 3-phosphate => PGP(15:1(11Z)/16:1(11Z)) + Hydrogen Ion + Cytidine monophosphate; enzyme: CDP-diacylglycerol--glycerol-3-phosphate 3-phosphatidyltransferase (PGS1)
3. PGP(15:1(11Z)/16:1(11Z)) + Water => Phosphate + PG(15:1(11Z)/16:1(11Z)); enzyme: Phosphatidylglycerophosphatase GEP4, mitochondrial (GEP4)
4. PG(15:1(11Z)/16:1(11Z)) + CDP-DG(18:1(11Z)/23:1(11Z)) => Cytidine monophosphate + Hydrogen Ion + CL(15:1(11Z)/16:1(11Z)/18:1(11Z)/23:1(11Z)); enzyme: Cardiolipin synthase (CRD1)
5. CL(15:1(11Z)/16:1(11Z)/18:1(11Z)/23:1(11Z)) => 1-MLCL(0:0/16:0/16:0/16:0); enzyme: Cld1p (N1P9W4)
6. 2-MLCL(16:0/16:0/16:0/0:0) => CL(15:1(11Z)/16:1(11Z)/18:1(11Z)/23:1(11Z)); enzyme: Taz1p (N1NWI7)

Pathway: Cardiolipin Biosynthesis CL(15:1(11Z)/16:1(11Z)/18:1(11Z)/23:1(11Z)) (PW012058)